Path2Models BMID000000142235: Caprolactam degradation
Organism: Escherichia coli (strain B / BL21-DE3)
2 reactions and 2 genes.
The model assigns no subsystems; reactions are grouped by the KEGG pathway of their KEGG reaction, so a group may be only a fragment of its pathway. Arrows are two-way because the pipeline did not curate directions.

1. (S)-3-hydroxyacyl-CoA:NAD+ oxidoreductase (MNXR60328_i), EC 1.1.1.157, 1.1.1.35
   H(+) + NADH(2-) + 3-oxoadipyl-CoA(5-) <=> 3-hydroxyadipyl-CoA + NAD(+)  (intracellular)
   Genes: B21_02226 or B21_03686

2. (3S)-3-hydroxyacyl-CoA hydro-lyase (MNXR60329_i), EC 4.2.1.17
   H2O + 2,3-didehydroadipoyl-CoA <=> 3-hydroxyadipyl-CoA  (intracellular)
   Genes: B21_02226 or B21_03686

Genes: B21_02226, B21_03686